Pathway: Fatty acid metabolism - Klebsiella sp. M5al
KEGG pathway klm01212
Organism: Klebsiella sp. M5al (Prokaryotes > Bacteria > Enterobacteria > Klebsiella)
Projected from a reference pathway through KEGG orthologs, so not all of it need apply to this organism.
Only part of this genome's gene assignments is listed here.
Class: Pathway map

Fatty acid biosynthesis, elongation (module M00083, complete in this genome):
1. Acetyl-[acyl-carrier protein] + Malonyl-[acyl-carrier protein] => Acetoacetyl-[acp]. Acetyl-[acyl-carrier protein] + Malonyl-[acyl-carrier protein] <=> Acetoacetyl-[acp] + CO2 + Acyl-carrier protein (R04355, EC 2.3.1.179, 2.3.1.41). Catalysed by 3-oxoacyl-[acyl-carrier-protein] synthase I: BWI76_20405; 3-oxoacyl-[acyl-carrier-protein] synthase II: BWI76_05755, BWI76_11100, BWI76_22520.
2. Acetoacetyl-[acp] => (3R)-3-Hydroxybutanoyl-[acyl-carrier protein]. (3R)-3-Hydroxybutanoyl-[acyl-carrier protein] + NADP+ <=> Acetoacetyl-[acp] + NADPH + H+ (R04533, EC 1.1.1.100). Catalysed by 3-oxoacyl-[acyl-carrier protein] reductase: BWI76_10295, fabG (BWI76_11090), BWI76_14895, BWI76_22505, BWI76_23705.
3. (3R)-3-Hydroxybutanoyl-[acyl-carrier protein] => But-2-enoyl-[acyl-carrier protein]. (3R)-3-Hydroxybutanoyl-[acyl-carrier protein] <=> But-2-enoyl-[acyl-carrier protein] + H2O (R04428, EC 4.2.1.59). Catalysed by 3-hydroxyacyl-[acyl-carrier protein] dehydratase / trans-2-decenoyl-[acyl-carrier protein] isomerase: BWI76_09955; 3-hydroxyacyl-[acyl-carrier-protein] dehydratase: BWI76_05270.
4. But-2-enoyl-[acyl-carrier protein] => Butyryl-[acp]. Butyryl-[acp] + NAD+ <=> But-2-enoyl-[acyl-carrier protein] + NADH + H+ (R04429, EC 1.3.1.9). Catalysed by enoyl-[acyl-carrier protein] reductase I: BWI76_12000. Alternatively: Butyryl-[acp] + NADP+ <=> But-2-enoyl-[acyl-carrier protein] + NADPH + H+ (R04430, EC 1.3.1.10). Catalysed by enoyl-[acyl-carrier protein] reductase I: BWI76_12000.
5. Butyryl-[acp] + Malonyl-[acyl-carrier protein] => 3-Oxohexanoyl-[acp]. Butyryl-[acp] + Malonyl-[acyl-carrier protein] <=> 3-Oxohexanoyl-[acp] + CO2 + Acyl-carrier protein (R04952, EC 2.3.1.179, 2.3.1.41). Catalysed by 3-oxoacyl-[acyl-carrier-protein] synthase I: BWI76_20405; 3-oxoacyl-[acyl-carrier-protein] synthase II: BWI76_05755, BWI76_11100, BWI76_22520.
6. 3-Oxohexanoyl-[acp] => (3R)-3-Hydroxyhexanoyl-[acyl-carrier protein]. (3R)-3-Hydroxyhexanoyl-[acyl-carrier protein] + NADP+ <=> 3-Oxohexanoyl-[acp] + NADPH + H+ (R04953, EC 1.1.1.100). Catalysed by 3-oxoacyl-[acyl-carrier protein] reductase: BWI76_10295, fabG, BWI76_14895, BWI76_22505, BWI76_23705.
7. (3R)-3-Hydroxyhexanoyl-[acyl-carrier protein] => trans-Hex-2-enoyl-[acp]. (3R)-3-Hydroxyhexanoyl-[acyl-carrier protein] <=> trans-Hex-2-enoyl-[acp] + H2O (R04954, EC 4.2.1.59). Catalysed by 3-hydroxyacyl-[acyl-carrier protein] dehydratase / trans-2-decenoyl-[acyl-carrier protein] isomerase: BWI76_09955; 3-hydroxyacyl-[acyl-carrier-protein] dehydratase: BWI76_05270.
8. trans-Hex-2-enoyl-[acp] => Hexanoyl-[acp]. Hexanoyl-[acp] + NAD+ <=> trans-Hex-2-enoyl-[acp] + NADH + H+ (R04955, EC 1.3.1.9). Catalysed by enoyl-[acyl-carrier protein] reductase I: BWI76_12000. Alternatively: Hexanoyl-[acp] + NADP+ <=> trans-Hex-2-enoyl-[acp] + NADPH + H+ (R04956, EC 1.3.1.10). Catalysed by enoyl-[acyl-carrier protein] reductase I: BWI76_12000.
9. Hexanoyl-[acp] + Malonyl-[acyl-carrier protein] => 3-Oxooctanoyl-[acp]. Hexanoyl-[acp] + Malonyl-[acyl-carrier protein] <=> 3-Oxooctanoyl-[acp] + CO2 + Acyl-carrier protein (R04957, EC 2.3.1.179, 2.3.1.41). Catalysed by 3-oxoacyl-[acyl-carrier-protein] synthase I: BWI76_20405; 3-oxoacyl-[acyl-carrier-protein] synthase II: BWI76_05755, BWI76_11100, BWI76_22520.
10. 3-Oxooctanoyl-[acp] => (3R)-3-Hydroxyoctanoyl-[acyl-carrier protein]. (3R)-3-Hydroxyoctanoyl-[acyl-carrier protein] + NADP+ <=> 3-Oxooctanoyl-[acp] + NADPH + H+ (R04536, EC 1.1.1.100). Catalysed by 3-oxoacyl-[acyl-carrier protein] reductase: BWI76_10295, fabG, BWI76_14895, BWI76_22505, BWI76_23705.
11. (3R)-3-Hydroxyoctanoyl-[acyl-carrier protein] => trans-Oct-2-enoyl-[acp]. (3R)-3-Hydroxyoctanoyl-[acyl-carrier protein] <=> trans-Oct-2-enoyl-[acp] + H2O (R04537, EC 4.2.1.59). Catalysed by 3-hydroxyacyl-[acyl-carrier protein] dehydratase / trans-2-decenoyl-[acyl-carrier protein] isomerase: BWI76_09955; 3-hydroxyacyl-[acyl-carrier-protein] dehydratase: BWI76_05270.
12. trans-Oct-2-enoyl-[acp] => Octanoyl-[acp]. Octanoyl-[acp] + NAD+ <=> trans-Oct-2-enoyl-[acp] + NADH + H+ (R04958, EC 1.3.1.9). Catalysed by enoyl-[acyl-carrier protein] reductase I: BWI76_12000. Alternatively: Octanoyl-[acp] + NADP+ <=> trans-Oct-2-enoyl-[acp] + NADPH + H+ (R04959, EC 1.3.1.10). Catalysed by enoyl-[acyl-carrier protein] reductase I: BWI76_12000.
13. Octanoyl-[acp] + Malonyl-[acyl-carrier protein] => 3-Oxodecanoyl-[acp]. Octanoyl-[acp] + Malonyl-[acyl-carrier protein] <=> 3-Oxodecanoyl-[acp] + CO2 + Acyl-carrier protein (R04960, EC 2.3.1.179, 2.3.1.41). Catalysed by 3-oxoacyl-[acyl-carrier-protein] synthase I: BWI76_20405; 3-oxoacyl-[acyl-carrier-protein] synthase II: BWI76_05755, BWI76_11100, BWI76_22520.
14. 3-Oxodecanoyl-[acp] => (3R)-3-Hydroxydecanoyl-[acyl-carrier protein]. (3R)-3-Hydroxydecanoyl-[acyl-carrier protein] + NADP+ <=> 3-Oxodecanoyl-[acp] + NADPH (R04534, EC 1.1.1.100). Catalysed by 3-oxoacyl-[acyl-carrier protein] reductase: BWI76_10295, fabG, BWI76_14895, BWI76_22505, BWI76_23705.
15. (3R)-3-Hydroxydecanoyl-[acyl-carrier protein] => trans-Dec-2-enoyl-[acp]. (3R)-3-Hydroxydecanoyl-[acyl-carrier protein] <=> trans-Dec-2-enoyl-[acp] + H2O (R04535, EC 4.2.1.59). Catalysed by 3-hydroxyacyl-[acyl-carrier protein] dehydratase / trans-2-decenoyl-[acyl-carrier protein] isomerase: BWI76_09955; 3-hydroxyacyl-[acyl-carrier-protein] dehydratase: BWI76_05270.
16. trans-Dec-2-enoyl-[acp] => Decanoyl-[acp]. Decanoyl-[acp] + NAD+ <=> trans-Dec-2-enoyl-[acp] + NADH + H+ (R04961, EC 1.3.1.9). Catalysed by enoyl-[acyl-carrier protein] reductase I: BWI76_12000. Alternatively: Decanoyl-[acp] + NADP+ <=> trans-Dec-2-enoyl-[acp] + NADPH + H+ (R04962, EC 1.3.1.10). Catalysed by enoyl-[acyl-carrier protein] reductase I: BWI76_12000.
17. Decanoyl-[acp] + Malonyl-[acyl-carrier protein] => 3-Oxododecanoyl-[acp]. Decanoyl-[acp] + Malonyl-[acyl-carrier protein] <=> 3-Oxododecanoyl-[acp] + CO2 + Acyl-carrier protein (R04963, EC 2.3.1.179, 2.3.1.41). Catalysed by 3-oxoacyl-[acyl-carrier-protein] synthase I: BWI76_20405; 3-oxoacyl-[acyl-carrier-protein] synthase II: BWI76_05755, BWI76_11100, BWI76_22520.
18. 3-Oxododecanoyl-[acp] => (3R)-3-Hydroxydodecanoyl-[acyl-carrier protein]. (3R)-3-Hydroxydodecanoyl-[acyl-carrier protein] + NADP+ <=> 3-Oxododecanoyl-[acp] + NADPH + H+ (R04964, EC 1.1.1.100). Catalysed by 3-oxoacyl-[acyl-carrier protein] reductase: BWI76_10295, fabG, BWI76_14895, BWI76_22505, BWI76_23705.
19. (3R)-3-Hydroxydodecanoyl-[acyl-carrier protein] => trans-Dodec-2-enoyl-[acp]. (3R)-3-Hydroxydodecanoyl-[acyl-carrier protein] <=> trans-Dodec-2-enoyl-[acp] + H2O (R04965, EC 4.2.1.59). Catalysed by 3-hydroxyacyl-[acyl-carrier protein] dehydratase / trans-2-decenoyl-[acyl-carrier protein] isomerase: BWI76_09955; 3-hydroxyacyl-[acyl-carrier-protein] dehydratase: BWI76_05270.
20. trans-Dodec-2-enoyl-[acp] => Dodecanoyl-[acyl-carrier protein]. Dodecanoyl-[acyl-carrier protein] + NAD+ <=> trans-Dodec-2-enoyl-[acp] + NADH + H+ (R04724, EC 1.3.1.9). Catalysed by enoyl-[acyl-carrier protein] reductase I: BWI76_12000. Alternatively: Dodecanoyl-[acyl-carrier protein] + NADP+ <=> trans-Dodec-2-enoyl-[acp] + NADPH + H+ (R04725, EC 1.3.1.10). Catalysed by enoyl-[acyl-carrier protein] reductase I: BWI76_12000.
21. Dodecanoyl-[acyl-carrier protein] + Malonyl-[acyl-carrier protein] => 3-Oxotetradecanoyl-[acp]. Dodecanoyl-[acyl-carrier protein] + Malonyl-[acyl-carrier protein] <=> 3-Oxotetradecanoyl-[acp] + CO2 + Acyl-carrier protein (R04726, EC 2.3.1.179, 2.3.1.41). Catalysed by 3-oxoacyl-[acyl-carrier-protein] synthase I: BWI76_20405; 3-oxoacyl-[acyl-carrier-protein] synthase II: BWI76_05755, BWI76_11100, BWI76_22520.
22. 3-Oxotetradecanoyl-[acp] => (3R)-3-Hydroxytetradecanoyl-[acyl-carrier protein]. (3R)-3-Hydroxytetradecanoyl-[acyl-carrier protein] + NADP+ <=> 3-Oxotetradecanoyl-[acp] + NADPH + H+ (R04566, EC 1.1.1.100). Catalysed by 3-oxoacyl-[acyl-carrier protein] reductase: BWI76_10295, fabG, BWI76_14895, BWI76_22505, BWI76_23705.
23. (3R)-3-Hydroxytetradecanoyl-[acyl-carrier protein] => trans-Tetradec-2-enoyl-[acp]. (3R)-3-Hydroxytetradecanoyl-[acyl-carrier protein] <=> trans-Tetradec-2-enoyl-[acp] + H2O (R04568, EC 4.2.1.59). Catalysed by 3-hydroxyacyl-[acyl-carrier protein] dehydratase / trans-2-decenoyl-[acyl-carrier protein] isomerase: BWI76_09955; 3-hydroxyacyl-[acyl-carrier-protein] dehydratase: BWI76_05270.
24. trans-Tetradec-2-enoyl-[acp] => Tetradecanoyl-[acp]. Tetradecanoyl-[acp] + NAD+ <=> trans-Tetradec-2-enoyl-[acp] + NADH + H+ (R04966, EC 1.3.1.9). Catalysed by enoyl-[acyl-carrier protein] reductase I: BWI76_12000. Alternatively: Tetradecanoyl-[acp] + NADP+ <=> trans-Tetradec-2-enoyl-[acp] + NADPH + H+ (R04967, EC 1.3.1.10). Catalysed by enoyl-[acyl-carrier protein] reductase I: BWI76_12000.
25. Tetradecanoyl-[acp] + Malonyl-[acyl-carrier protein] => 3-Oxohexadecanoyl-[acp]. Tetradecanoyl-[acp] + Malonyl-[acyl-carrier protein] <=> 3-Oxohexadecanoyl-[acp] + CO2 + Acyl-carrier protein (R04968, EC 2.3.1.179, 2.3.1.41). Catalysed by 3-oxoacyl-[acyl-carrier-protein] synthase I: BWI76_20405; 3-oxoacyl-[acyl-carrier-protein] synthase II: BWI76_05755, BWI76_11100, BWI76_22520.
26. 3-Oxohexadecanoyl-[acp] => (3R)-3-Hydroxypalmitoyl-[acyl-carrier protein]. (3R)-3-Hydroxypalmitoyl-[acyl-carrier protein] + NADP+ <=> 3-Oxohexadecanoyl-[acp] + NADPH + H+ (R04543, EC 1.1.1.100). Catalysed by 3-oxoacyl-[acyl-carrier protein] reductase: BWI76_10295, fabG, BWI76_14895, BWI76_22505, BWI76_23705.
27. (3R)-3-Hydroxypalmitoyl-[acyl-carrier protein] => trans-Hexadec-2-enoyl-[acp]. (3R)-3-Hydroxypalmitoyl-[acyl-carrier protein] <=> trans-Hexadec-2-enoyl-[acp] + H2O (R04544, EC 4.2.1.59). Catalysed by 3-hydroxyacyl-[acyl-carrier protein] dehydratase / trans-2-decenoyl-[acyl-carrier protein] isomerase: BWI76_09955; 3-hydroxyacyl-[acyl-carrier-protein] dehydratase: BWI76_05270.
28. trans-Hexadec-2-enoyl-[acp] => Hexadecanoyl-[acp]. Hexadecanoyl-[acp] + NAD+ <=> trans-Hexadec-2-enoyl-[acp] + NADH + H+ (R04969, EC 1.3.1.9). Catalysed by enoyl-[acyl-carrier protein] reductase I: BWI76_12000. Alternatively: Hexadecanoyl-[acp] + NADP+ <=> trans-Hexadec-2-enoyl-[acp] + NADPH + H+ (R04970, EC 1.3.1.10). Catalysed by enoyl-[acyl-carrier protein] reductase I: BWI76_12000.

beta-Oxidation (module M00087, complete in this genome):
1. Palmitoyl-CoA => trans-Hexadec-2-enoyl-CoA. Palmitoyl-CoA + FAD <=> trans-Hexadec-2-enoyl-CoA + FADH2 (R01279, EC 1.3.99.-). Catalysed by acyl-CoA dehydrogenase: fadE (BWI76_05470).
2. trans-Hexadec-2-enoyl-CoA <=> (S)-3-Hydroxyhexadecanoyl-CoA. (S)-3-Hydroxyhexadecanoyl-CoA <=> trans-Hexadec-2-enoyl-CoA + H2O (R04738, EC 4.2.1.17). Catalysed by enoyl-CoA hydratase: BWI76_13115; 3-hydroxyacyl-CoA dehydrogenase / enoyl-CoA hydratase / 3-hydroxybutyryl-CoA epimerase: BWI76_20455; 3-hydroxyacyl-CoA dehydrogenase / enoyl-CoA hydratase / 3-hydroxybutyryl-CoA epimerase / enoyl-CoA isomerase: BWI76_01365.
3. (S)-3-Hydroxyhexadecanoyl-CoA <=> 3-Oxopalmitoyl-CoA. (S)-3-Hydroxyhexadecanoyl-CoA + NAD+ <=> 3-Oxopalmitoyl-CoA + NADH + H+ (R04737, EC 1.1.1.35). Catalysed by 3-hydroxyacyl-CoA dehydrogenase / enoyl-CoA hydratase / 3-hydroxybutyryl-CoA epimerase: BWI76_20455; 3-hydroxyacyl-CoA dehydrogenase / enoyl-CoA hydratase / 3-hydroxybutyryl-CoA epimerase / enoyl-CoA isomerase: BWI76_01365.
4. 3-Oxopalmitoyl-CoA <=> Tetradecanoyl-CoA + Acetyl-CoA. Tetradecanoyl-CoA + Acetyl-CoA <=> CoA + 3-Oxopalmitoyl-CoA (R03991, EC 2.3.1.16). Catalysed by acetyl-CoA acyltransferase: BWI76_01360, BWI76_20460.
5. Tetradecanoyl-CoA => trans-Tetradec-2-enoyl-CoA. Tetradecanoyl-CoA + FAD <=> trans-Tetradec-2-enoyl-CoA + FADH2 (R03990, EC 1.3.99.-). Catalysed by acyl-CoA dehydrogenase: fadE.
6. trans-Tetradec-2-enoyl-CoA <=> (S)-3-Hydroxytetradecanoyl-CoA. (S)-3-Hydroxytetradecanoyl-CoA <=> trans-Tetradec-2-enoyl-CoA + H2O (R04740, EC 4.2.1.17). Catalysed by enoyl-CoA hydratase: BWI76_13115; 3-hydroxyacyl-CoA dehydrogenase / enoyl-CoA hydratase / 3-hydroxybutyryl-CoA epimerase: BWI76_20455; 3-hydroxyacyl-CoA dehydrogenase / enoyl-CoA hydratase / 3-hydroxybutyryl-CoA epimerase / enoyl-CoA isomerase: BWI76_01365.
7. (S)-3-Hydroxytetradecanoyl-CoA <=> 3-Oxotetradecanoyl-CoA. (S)-3-Hydroxytetradecanoyl-CoA + NAD+ <=> 3-Oxotetradecanoyl-CoA + NADH (R04739, EC 1.1.1.35). Catalysed by 3-hydroxyacyl-CoA dehydrogenase / enoyl-CoA hydratase / 3-hydroxybutyryl-CoA epimerase: BWI76_20455; 3-hydroxyacyl-CoA dehydrogenase / enoyl-CoA hydratase / 3-hydroxybutyryl-CoA epimerase / enoyl-CoA isomerase: BWI76_01365.
8. 3-Oxotetradecanoyl-CoA <=> Lauroyl-CoA + Acetyl-CoA. Lauroyl-CoA + Acetyl-CoA <=> CoA + 3-Oxotetradecanoyl-CoA (R03858, EC 2.3.1.16). Catalysed by acetyl-CoA acyltransferase: BWI76_01360, BWI76_20460.
9. Lauroyl-CoA => 2-trans-Dodecenoyl-CoA. Lauroyl-CoA + FAD <=> 2-trans-Dodecenoyl-CoA + FADH2 (R03857, EC 1.3.99.-). Catalysed by acyl-CoA dehydrogenase: fadE.
10. 2-trans-Dodecenoyl-CoA <=> (S)-3-Hydroxydodecanoyl-CoA. (S)-3-Hydroxydodecanoyl-CoA <=> 2-trans-Dodecenoyl-CoA + H2O (R04170, EC 4.2.1.17). Catalysed by enoyl-CoA hydratase: BWI76_13115; 3-hydroxyacyl-CoA dehydrogenase / enoyl-CoA hydratase / 3-hydroxybutyryl-CoA epimerase: BWI76_20455; 3-hydroxyacyl-CoA dehydrogenase / enoyl-CoA hydratase / 3-hydroxybutyryl-CoA epimerase / enoyl-CoA isomerase: BWI76_01365.
11. (S)-3-Hydroxydodecanoyl-CoA <=> 3-Oxododecanoyl-CoA. (S)-3-Hydroxydodecanoyl-CoA + NAD+ <=> 3-Oxododecanoyl-CoA + NADH + H+ (R04741, EC 1.1.1.35). Catalysed by 3-hydroxyacyl-CoA dehydrogenase / enoyl-CoA hydratase / 3-hydroxybutyryl-CoA epimerase: BWI76_20455; 3-hydroxyacyl-CoA dehydrogenase / enoyl-CoA hydratase / 3-hydroxybutyryl-CoA epimerase / enoyl-CoA isomerase: BWI76_01365.
12. 3-Oxododecanoyl-CoA <=> Decanoyl-CoA + Acetyl-CoA. Decanoyl-CoA + Acetyl-CoA <=> CoA + 3-Oxododecanoyl-CoA (R04742, EC 2.3.1.16). Catalysed by acetyl-CoA acyltransferase: BWI76_01360, BWI76_20460.
13. Decanoyl-CoA => trans-Dec-2-enoyl-CoA. Decanoyl-CoA + FAD <=> trans-Dec-2-enoyl-CoA + FADH2 (R04754, EC 1.3.99.-). Catalysed by acyl-CoA dehydrogenase: fadE.
14. trans-Dec-2-enoyl-CoA <=> (S)-Hydroxydecanoyl-CoA. (S)-Hydroxydecanoyl-CoA <=> trans-Dec-2-enoyl-CoA + H2O (R04744, EC 4.2.1.17). Catalysed by enoyl-CoA hydratase: BWI76_13115; 3-hydroxyacyl-CoA dehydrogenase / enoyl-CoA hydratase / 3-hydroxybutyryl-CoA epimerase: BWI76_20455; 3-hydroxyacyl-CoA dehydrogenase / enoyl-CoA hydratase / 3-hydroxybutyryl-CoA epimerase / enoyl-CoA isomerase: BWI76_01365.
15. (S)-Hydroxydecanoyl-CoA <=> 3-Oxodecanoyl-CoA. Reaction R04743.
16. 3-Oxodecanoyl-CoA <=> Octanoyl-CoA + Acetyl-CoA. Octanoyl-CoA + Acetyl-CoA <=> CoA + 3-Oxodecanoyl-CoA (R03778, EC 2.3.1.16). Catalysed by acetyl-CoA acyltransferase: BWI76_01360, BWI76_20460.
17. Octanoyl-CoA => trans-Oct-2-enoyl-CoA. Octanoyl-CoA + FAD <=> trans-Oct-2-enoyl-CoA + FADH2 (R03777, EC 1.3.99.-). Catalysed by acyl-CoA dehydrogenase: fadE.
18. trans-Oct-2-enoyl-CoA <=> (S)-3-Hydroxyoctanoyl-CoA. (S)-3-Hydroxyoctanoyl-CoA <=> trans-Oct-2-enoyl-CoA + H2O (R04746, EC 4.2.1.17). Catalysed by enoyl-CoA hydratase: BWI76_13115; 3-hydroxyacyl-CoA dehydrogenase / enoyl-CoA hydratase / 3-hydroxybutyryl-CoA epimerase: BWI76_20455; 3-hydroxyacyl-CoA dehydrogenase / enoyl-CoA hydratase / 3-hydroxybutyryl-CoA epimerase / enoyl-CoA isomerase: BWI76_01365.
19. (S)-3-Hydroxyoctanoyl-CoA <=> 3-Oxooctanoyl-CoA. (S)-3-Hydroxyoctanoyl-CoA + NAD+ <=> 3-Oxooctanoyl-CoA + NADH + H+ (R04745, EC 1.1.1.35). Catalysed by 3-hydroxyacyl-CoA dehydrogenase / enoyl-CoA hydratase / 3-hydroxybutyryl-CoA epimerase: BWI76_20455; 3-hydroxyacyl-CoA dehydrogenase / enoyl-CoA hydratase / 3-hydroxybutyryl-CoA epimerase / enoyl-CoA isomerase: BWI76_01365.
20. 3-Oxooctanoyl-CoA <=> Hexanoyl-CoA + Acetyl-CoA. Hexanoyl-CoA + Acetyl-CoA <=> CoA + 3-Oxooctanoyl-CoA (R04747, EC 2.3.1.16). Catalysed by acetyl-CoA acyltransferase: BWI76_01360, BWI76_20460.
21. Hexanoyl-CoA => trans-Hex-2-enoyl-CoA. Hexanoyl-CoA + FAD <=> trans-Hex-2-enoyl-CoA + FADH2 (R04751, EC 1.3.99.-). Catalysed by acyl-CoA dehydrogenase: fadE.
22. trans-Hex-2-enoyl-CoA <=> (S)-Hydroxyhexanoyl-CoA. (S)-Hydroxyhexanoyl-CoA <=> trans-Hex-2-enoyl-CoA + H2O (R04749, EC 4.2.1.17). Catalysed by enoyl-CoA hydratase: BWI76_13115; 3-hydroxyacyl-CoA dehydrogenase / enoyl-CoA hydratase / 3-hydroxybutyryl-CoA epimerase: BWI76_20455; 3-hydroxyacyl-CoA dehydrogenase / enoyl-CoA hydratase / 3-hydroxybutyryl-CoA epimerase / enoyl-CoA isomerase: BWI76_01365.
23. (S)-Hydroxyhexanoyl-CoA <=> 3-Oxohexanoyl-CoA. (S)-Hydroxyhexanoyl-CoA + NAD+ <=> 3-Oxohexanoyl-CoA + NADH + H+ (R04748, EC 1.1.1.35). Catalysed by 3-hydroxyacyl-CoA dehydrogenase / enoyl-CoA hydratase / 3-hydroxybutyryl-CoA epimerase: BWI76_20455; 3-hydroxyacyl-CoA dehydrogenase / enoyl-CoA hydratase / 3-hydroxybutyryl-CoA epimerase / enoyl-CoA isomerase: BWI76_01365.
24. 3-Oxohexanoyl-CoA <=> Butanoyl-CoA + Acetyl-CoA. Acetyl-CoA + Butanoyl-CoA <=> CoA + 3-Oxohexanoyl-CoA (R01177, EC 2.3.1.16, 2.3.1.9). Catalysed by acetyl-CoA C-acetyltransferase: BWI76_23445, BWI76_23710; acetyl-CoA acyltransferase: BWI76_01360, BWI76_20460.
25. Butanoyl-CoA <=> Crotonoyl-CoA. Butanoyl-CoA + FAD <=> FADH2 + Crotonoyl-CoA (R01175, EC 1.3.99.-). Catalysed by acyl-CoA dehydrogenase: fadE.
26. Crotonoyl-CoA <=> (S)-3-Hydroxybutanoyl-CoA. (S)-3-Hydroxybutanoyl-CoA <=> Crotonoyl-CoA + H2O (R03026, EC 4.2.1.17). Catalysed by enoyl-CoA hydratase: BWI76_13115; 3-hydroxyacyl-CoA dehydrogenase / enoyl-CoA hydratase / 3-hydroxybutyryl-CoA epimerase: BWI76_20455; 3-hydroxyacyl-CoA dehydrogenase / enoyl-CoA hydratase / 3-hydroxybutyryl-CoA epimerase / enoyl-CoA isomerase: BWI76_01365.
27. (S)-3-Hydroxybutanoyl-CoA <=> Acetoacetyl-CoA. (S)-3-Hydroxybutanoyl-CoA + NAD+ <=> Acetoacetyl-CoA + NADH + H+ (R01975, EC 1.1.1.35). Catalysed by 3-hydroxyacyl-CoA dehydrogenase / enoyl-CoA hydratase / 3-hydroxybutyryl-CoA epimerase: BWI76_20455; 3-hydroxyacyl-CoA dehydrogenase / enoyl-CoA hydratase / 3-hydroxybutyryl-CoA epimerase / enoyl-CoA isomerase: BWI76_01365.
28. Acetoacetyl-CoA <=> Acetyl-CoA. 2 Acetyl-CoA <=> CoA + Acetoacetyl-CoA (R00238, EC 2.3.1.16, 2.3.1.9). Catalysed by acetyl-CoA C-acetyltransferase: BWI76_23445, BWI76_23710; acetyl-CoA acyltransferase: BWI76_01360, BWI76_20460.

Fatty acid biosynthesis, initiation (module M00082, partly present):
1. Acetyl-CoA => Malonyl-CoA. ATP + Acetyl-CoA + HCO3- <=> ADP + Orthophosphate + Malonyl-CoA (R00742, EC 6.4.1.2). Catalysed by acetyl-CoA carboxylase, biotin carboxylase subunit: BWI76_25540; acetyl-CoA carboxylase carboxyl transferase subunit alpha: BWI76_05295; acetyl-CoA carboxylase carboxyl transferase subunit beta: BWI76_20370.
2. Malonyl-CoA => Malonyl-[acyl-carrier protein]. Malonyl-CoA + Acyl-carrier protein <=> CoA + Malonyl-[acyl-carrier protein] (R01626, EC 2.3.1.39). Catalysed by [acyl-carrier-protein] S-malonyltransferase: BWI76_11085.
3. From the substrate of step 1: Acetyl-CoA => Acetyl-[acyl-carrier protein]. Reaction R01624.
4. Acetyl-[acyl-carrier protein] + Malonyl-[acyl-carrier protein] => Acetoacetyl-[acp]. Reaction R04355 (BWI76_20405, BWI76_05755, BWI76_11100, BWI76_22520), as in step 1 of module M00083.
* Alternative to steps 3-4: Acetyl-CoA + Malonyl-[acyl-carrier protein] => Acetoacetyl-[acp]. Acetyl-CoA + Malonyl-[acyl-carrier protein] <=> Acetoacetyl-[acp] + CoA + CO2 (R10707, EC 2.3.1.180). Catalysed by 3-oxoacyl-[acyl-carrier-protein] synthase III: BWI76_11080.

Further reactions:
* Hexadecanoic acid => Palmitoyl-CoA. ATP + Hexadecanoic acid + CoA <=> AMP + Palmitoyl-CoA + Diphosphate (R01280, EC 6.2.1.3). Catalysed by long-chain-fatty-acid---CoA ligase: BWI76_17800.
* Hexadecanoyl-[acp] => 3-Oxostearoyl-[acp]. Hexadecanoyl-[acp] + Malonyl-[acyl-carrier protein] <=> 3-Oxostearoyl-[acp] + Acyl-carrier protein + CO2 (R07762, EC 2.3.1.179, 2.3.1.41). Catalysed by 3-oxoacyl-[acyl-carrier-protein] synthase I: BWI76_20405; 3-oxoacyl-[acyl-carrier-protein] synthase II: BWI76_05755, BWI76_11100, BWI76_22520.
* 3-Oxostearoyl-[acp] => (3R)-3-Hydroxyoctadecanoyl-[acyl-carrier protein]. 3-Oxostearoyl-[acp] + NADPH + H+ <=> (3R)-3-Hydroxyoctadecanoyl-[acyl-carrier protein] + NADP+ (R07763, EC 1.1.1.100). Catalysed by 3-oxoacyl-[acyl-carrier protein] reductase: BWI76_10295, fabG, BWI76_14895, BWI76_22505, BWI76_23705.
* (3R)-3-Hydroxyoctadecanoyl-[acyl-carrier protein] => (2E)-Octadecenoyl-[acp]. (3R)-3-Hydroxyoctadecanoyl-[acyl-carrier protein] <=> (2E)-Octadecenoyl-[acp] + H2O (R07764, EC 2.3.1.-, 4.2.1.-). Catalysed by 3-hydroxyacyl-[acyl-carrier-protein] dehydratase: BWI76_05270.
* (2E)-Octadecenoyl-[acp] => Octadecanoyl-[acyl-carrier protein]. (2E)-Octadecenoyl-[acp] + NADH + H+ <=> Octadecanoyl-[acyl-carrier protein] + NAD+ (R07765, EC 1.3.1.9). Catalysed by enoyl-[acyl-carrier protein] reductase I: BWI76_12000.

Modules complete in this genome:
* beta-Oxidation, acyl-CoA synthesis (M00086)
* Fatty acid biosynthesis, elongation (M00083)
* beta-Oxidation (M00087)
